ecoli (jotech/gapseq): polyhydroxybutanoate biosynthesis
Organism: an organism or community that the file does not name
29 reactions and 11 genes.

reaction | equation | compartment | EC | gene rule | PMID
Succinyl-CoA:acetyl-CoA C-acyltransferase | CoA + 3-Oxoadipyl-CoA => Acetyl-CoA + Succinyl-CoA | cytosol | 2.3.1.16, 2.3.1.9 | NP_415915.1 or NP_416728.1 or NP_416844.1 or NP_417321.2 or YP_026272.1 | -
Acetyl-CoA:acetyl-CoA C-acetyltransferase | 2 Acetyl-CoA <=> CoA + Acetoacetyl-CoA | cytosol | 2.3.1.16, 2.3.1.9 | NP_415915.1 or NP_416728.1 or NP_416844.1 or NP_417321.2 or YP_026272.1 | -
(R)-3-Hydroxybutanoyl-CoA:NADP+ oxidoreductase | H+ + NADPH + Acetoacetyl-CoA => NADP + (R)-3-Hydroxybutanoyl-CoA | cytosol | 1.1.1.36 | NP_415611.1 or NP_416843.1 or NP_417378.1 or NP_418288.1 or NP_418670.1 | -
(S)-3-Hydroxybutanoyl-CoA:NADP+ oxidoreductase | 2 H+ + NADPH + Acetoacetyl-CoA => NADP + 3-Hydroxybutanoyl-CoA | cytosol | 1.1.1.36 | NP_415611.1 or NP_415913.1 or NP_416843.1 or NP_417378.1 or NP_418288.1 or NP_418670.1 | -
3_Hydroxybutyryl_CoA_reductase | NAD + M_3_Hydroxybutyryl_CoA <=> 2 H+ + NADH + Acetoacetyl-CoA | cytosol | 1.1.1.36 | NP_415611.1 or NP_416843.1 or NP_417378.1 or NP_418288.1 or NP_418670.1 | -
acetyl-CoA:propanoyl-CoA 2-C-acetyltransferase | Acetyl-CoA + Propionyl-CoA <=> CoA + 2-Methylacetoacetyl-CoA | cytosol | 2.3.1.16, 2.3.1.9 | NP_415915.1 or NP_416728.1 or NP_416844.1 or NP_417321.2 or YP_026272.1 | -
butanoyl-CoA:acetyl-CoA C-butanoyltransferase | Acetyl-CoA + Butyryl-CoA <=> CoA + 3-Oxohexanoyl-CoA | cytosol | 2.3.1.16, 2.3.1.9 | NP_415915.1 or NP_416728.1 or NP_416844.1 or NP_417321.2 or YP_026272.1 | -
(3R)-3-Hydroxyacyl-CoA:NADP+ oxidoreductase | H+ + NADPH + 3-Oxohexanoyl-CoA <=> NADP + (R)-Hydroxyhexanoyl-CoA | cytosol | 1.1.1.36 | NP_415611.1 or NP_416843.1 or NP_417378.1 or NP_418288.1 or NP_418670.1 | -
Octanoyl-CoA:acetyl-CoA C-acyltransferase | Acetyl-CoA + Octanoyl-CoA <=> CoA + 3-Oxodecanoyl-CoA | cytosol | 2.3.1.16, 2.3.1.9 | NP_415915.1 or NP_416728.1 or NP_416844.1 or NP_417321.2 or YP_026272.1 | -
(3R)-3-Hydroxyacyl-CoA:NADP+ oxidoreductase | H+ + NADPH + 3-Oxodecanoyl-CoA <=> NADP + (R)-Hydroxydecanoyl-CoA | cytosol | 1.1.1.36 | NP_415611.1 or NP_416843.1 or NP_417378.1 or NP_418288.1 or NP_418670.1 | -
myristoyl-CoA:acetylCoA C-myristoyltransferase | Acetyl-CoA + Myristoyl-CoA <=> CoA + 3-Oxopalmitoyl-CoA | cytosol | 2.3.1.16, 2.3.1.9 | NP_415915.1 or NP_416728.1 or NP_416844.1 or NP_417321.2 or YP_026272.1 | -
Decanoyl-CoA:acetyl-CoA C-acyltransferase | Acetyl-CoA + Decanoyl-CoA <=> CoA + 3-Oxododecanoyl-CoA | cytosol | 2.3.1.16, 2.3.1.9 | NP_415915.1 or NP_416728.1 or NP_416844.1 or NP_417321.2 or YP_026272.1 | -
(R)-Hydroxyacyl-CoA:NADP oxidoreductase | H+ + NADPH + 3-Oxododecanoyl-CoA <=> NADP + (R)-3-Hydroxydodecanoyl-CoA | cytosol | 1.1.1.36 | NP_415611.1 or NP_416843.1 or NP_417378.1 or NP_418288.1 or NP_418670.1 | -
Hexanoyl-CoA:acetyl-CoA C-acyltransferase | Acetyl-CoA + Hexanoyl-CoA <=> CoA + 3-Oxooctanoyl-CoA | cytosol | 2.3.1.16, 2.3.1.9 | NP_415915.1 or NP_416728.1 or NP_416844.1 or NP_417321.2 or YP_026272.1 | -
(3R)-3-Hydroxyacyl-CoA:NADP+ oxidoreductase | H+ + NADPH + 3-Oxooctanoyl-CoA <=> NADP + (R)-Hydroxyoctanoyl-CoA | cytosol | 1.1.1.36 | NP_415611.1 or NP_416843.1 or NP_417378.1 or NP_418288.1 or NP_418670.1 | -
rxn03796 | CoA + Benzoyl acetyl-CoA <=> H+ + Acetyl-CoA + Benzoyl-CoA | cytosol | 2.3.1.16, 2.3.1.9 | NP_415915.1 or NP_416728.1 or NP_416844.1 or NP_417321.2 or YP_026272.1 | -
Acyl-CoA:acetyl-CoA C-acyltransferase | Acetyl-CoA + Acyl-CoA <=> CoA + 3-Oxoacyl-CoA | cytosol | 2.3.1.16, 2.3.1.9 | NP_415915.1 or NP_416728.1 or NP_416844.1 or NP_417321.2 or YP_026272.1 | -
(3R)-3-Hydroxyacyl-CoA:NADP+ oxidoreductase | NADP + (R)-3-Hydroxyacyl-CoA <=> H+ + NADPH + 3-Oxoacyl-CoA | cytosol | 1.1.1.36 | NP_416843.1 or NP_418288.1 | -
Lauroyl-CoA:acetyl-CoA C-acyltransferase | Acetyl-CoA + Lauroyl-CoA <=> CoA + 3-Oxotetradecanoyl-CoA | cytosol | 2.3.1.16, 2.3.1.9 | NP_415915.1 or NP_416728.1 or NP_416844.1 or NP_417321.2 or YP_026272.1 | -
(3R)-3-Hydroxyacyl-CoA:NADP+ oxidoreductase | H+ + NADPH + 3-Oxotetradecanoyl-CoA <=> NADP + (R)-3-hydroxytetradecanoyl-coa | cytosol | 1.1.1.36 | NP_415611.1 or NP_416843.1 or NP_417378.1 or NP_418288.1 or NP_418670.1 | -
rxn07681 | Acetyl-CoA + OPC6-CoA <=> CoA + 3-Oxo-OPC8-CoA | cytosol | 2.3.1.16, 2.3.1.9 | NP_415915.1 or NP_416728.1 or NP_416844.1 or NP_417321.2 or YP_026272.1 | -
rxn07685 | Acetyl-CoA + OPC4-CoA <=> CoA + 3-Oxo-OPC6-CoA | cytosol | 2.3.1.16, 2.3.1.9 | NP_415915.1 or NP_416728.1 or NP_416844.1 or NP_417321.2 or YP_026272.1 | -
rxn07689 | Acetyl-CoA + (+)-7-Isojasmonic acid CoA <=> CoA + 3-Oxo-OPC4-CoA | cytosol | 2.3.1.16, 2.3.1.9 | NP_415915.1 or NP_416728.1 or NP_416844.1 or NP_417321.2 or YP_026272.1 | -
rxn07727 | Acetyl-CoA + (4Z,7Z,10Z,13Z,16Z,19Z)-Docosahexaenoyl-CoA <=> CoA + (6Z,9Z,12Z,15Z,18Z,21Z)-3-Oxotetracosahexa-6,9,12,15,18,21-enoyl-CoA | cytosol | 2.3.1.16, 2.3.1.9 | NP_415915.1 or NP_416728.1 or NP_416844.1 or NP_417321.2 or YP_026272.1 | -
rxn07743 | Acetyl-CoA + (4Z,7Z,10Z,13Z,16Z)-Docosapentaenoyl-CoA <=> CoA + (6Z,9Z,12Z,15Z,18Z)-3-Oxotetracosapenta-6,9,12,15,18-enoyl-CoA | cytosol | 2.3.1.16, 2.3.1.9 | NP_415915.1 or NP_416728.1 or NP_416844.1 or NP_417321.2 or YP_026272.1 | -
7-methyl-3-oxo-6-octenoyl-CoA:acetyl-CoA C-acyltransferase | CoA + 7-Methyl-3-oxo-6-octenoyl-CoA <=> Acetyl-CoA + 5-Methylhex-4-enoyl-CoA | cytosol | 2.3.1.16, 2.3.1.9 | NP_415915.1 or NP_416728.1 or NP_416844.1 or NP_417321.2 or YP_026272.1 | -
3-methylcrotonyl-CoA:acetyl-CoA C-acyltransferase | CoA + 5-Methyl-3-oxo-4-hexenoyl-CoA <=> H+ + Acetyl-CoA + Dimethylacryloyl-CoA | cytosol | 2.3.1.16, 2.3.1.9 | NP_415915.1 or NP_416728.1 or NP_416844.1 or NP_417321.2 or YP_026272.1 | -
acetyl-CoA C-acyltransferase, putative / 3-ketoacyl-CoA thiolase, putative | CoA + 3alpha,7alpha-Dihydroxy-5beta-24-oxocholestanoyl-CoA => Propionyl-CoA + Chenodeoxyglycocholoyl-CoA | cytosol | 2.3.1.16, 2.3.1.9 | NP_415915.1 or NP_416728.1 or NP_416844.1 or NP_417321.2 or YP_026272.1 | -
3-ketoacyl-CoA thiolase | CoA + 3-Oxostearoyl-CoA => H+ + Acetyl-CoA + Palmitoyl-CoA | cytosol | 2.3.1.16, 2.3.1.9 | NP_415915.1 or NP_416728.1 or NP_416844.1 or NP_417321.2 or YP_026272.1 | -

Genes: NP_415915.1, NP_416728.1, NP_416844.1, NP_417321.2, YP_026272.1, NP_415611.1, NP_416843.1, NP_417378.1, NP_418288.1, NP_418670.1, NP_415913.1